Cardiolipin Biosynthesis CL(i-13:0/18:0/i-19:0/i-19:0) (SMP0240152)

Organism: Homo sapiens
Category: Metabolite Pathway / Metabolic

Summary
Cardiolipin (CL) is an important component of the inner mitochondrial membrane where it constitutes about 20% of the total lipid composition. It is essential for the optimal function of numerous enzymes that are involved in mitochondrial energy metabolism (Wikipedia). Cardiolipin biosynthesis occurs mainly in the mitochondria, but there also exists an alternative synthesis route for CDP-diacylglycerol that takes place in the endoplasmic reticulum. This second route may supplement this pathway. All membrane-localized enzymes are coloured dark green in the image. First, dihydroxyacetone phosphate (or glycerone phosphate) from glycolysis is used by the cytosolic enzyme glycerol-3-phosphate dehydrogenase [NAD(+)] to synthesize sn-glycerol 3-phosphate. Second, the mitochondrial outer membrane enzyme glycerol-3-phosphate acyltransferase esterifies an acyl-group to the sn-1 position of sn-glycerol 3-phosphate to form 1-acyl-sn-glycerol 3-phosphate (lysophosphatidic acid or LPA). Third, the enzyme 1-acyl-sn-glycerol-3-phosphate acyltransferase converts LPA into phosphatidic acid (PA or 1,2-diacyl-sn-glycerol 3-phosphate) by esterifying an acyl-group to the sn-2 position of the glycerol backbone. PA is then transferred to the inner mitochondrial membrane to continue cardiolipin synthesis. Fourth, magnesium-dependent phosphatidate cytidylyltransferase catalyzes the conversion of PA into CDP-diacylglycerol. Fifth, CDP-diacylglycerol--glycerol-3-phosphate 3-phosphatidyltransferase synthesizes phosphatidylglycerophosphate (PGP). Sixth, phosphatidylglycerophosphatase and protein-tyrosine phosphatase dephosphorylates PGP to form phosphatidylglycerol (PG). Last, cardiolipin synthase catalyzes the synthesis of cardiolipin by transferring a phosphatidyl group from a second CDP-diacylglycerol to PG. It requires a divalent metal cation cofactor.

Reactions among these elements
1. Dihydroxyacetone phosphate + NADH => Glycerol 3-phosphate + NAD; enzyme: Glycerol-3-phosphate dehydrogenase [NAD(+)], cytoplasmic (GPD1)
2. Isotridecanoyl-CoA + Glycerol 3-phosphate => Coenzyme A + LysoPA(i-13:0/0:0); enzyme: Glycerol-3-phosphate acyltransferase (GPAM)

Proteins
Glycerol-3-phosphate dehydrogenase [NAD(+)], cytoplasmic (GPD1, P21695); 1-Acyl-sn-glycerol-3-phosphate acyltransferase epsilon (AGPAT5, Q9NUQ2); Phosphatidate cytidylyltransferase 2 (CDS2, O95674); CDP-diacylglycerol--glycerol-3-phosphate 3-phosphatidyltransferase, mitochondrial (PGS1, Q32NB8); Phosphatidylglycerophosphatase and protein-tyrosine phosphatase 1 (PTPMT1, Q8WUK0); Cardiolipin synthase (CRLS1, Q9UJA2); Glycerol-3-phosphate acyltransferase

Genes in the diagram
GPAM

Metabolites
CDP-DG(i-19:0/i-19:0); Coenzyme A; Cytidine monophosphate; Cytidine triphosphate; Dihydroxyacetone phosphate; Glycerol 3-phosphate; Hydrogen Ion; Isotridecanoyl-CoA; LysoPA(i-13:0/0:0); NAD; NADH; PG(16:0/16:0); Phosphate; Pyrophosphate; Stearoyl-CoA; Water

References
PMID 16678169, PMID 21173190, PMID 22409430, PMID 18238778, PMID 24549054, PMID 7772607, PMID 14702039, PMID 17974005